Reactions with no subsystem in an organism or community that the file does not name (part 45 of 49)
Subsystem of Mergem of draft translated to metanetx (mergem v1.1.0) (natJimenez/eukaryo_methods), a genome-scale metabolic model of an organism or community that the file does not name. It holds 3555 reactions and 4298 genes.

(continued) gp_EGV__NINE____THREE____SIX____TWO____ZERO______FOUR____SIX______ONE__ or gp_EGW__ONE____FOUR____THREE____TWO____NINE______FOUR____SIX______ONE__ or gp_EGW__ZERO____FOUR____THREE____FOUR____THREE______FOUR____SIX______ONE__ or gp_EGW__ONE____ZERO____SEVEN____ONE____EIGHT______FOUR____SIX______ONE__ or gp_EGV__NINE____FIVE____EIGHT____THREE____NINE______FOUR____SIX______ONE__ or gp_EGW__ONE____TWO____SEVEN____TWO____THREE______FOUR____SIX______ONE__ or gp_EGW__ZERO____THREE____ZERO____THREE____ONE______FOUR____SIX______ONE__ or gp_EGV__NINE____THREE____TWO____SEVEN____EIGHT______FOUR____SIX______ONE__ or gp_EGV__NINE____ONE____ONE____FIVE____ZERO______FOUR____SIX______ONE__ or gp_EGW__ONE____FOUR____ONE____SEVEN____ZERO______FOUR____SIX______ONE__ or gp_EGW__ZERO____EIGHT____ZERO____FOUR____FOUR______FOUR____SIX______ONE__ or gp_EGW__ZERO____FIVE____SEVEN____TWO____SEVEN______FOUR____SIX______ONE__ or gp_EGW__ONE____THREE____ONE____ZERO____SIX______FOUR____SIX______ONE__ or gp_EGV__NINE____FOUR____SEVEN____NINE____ONE______FOUR____SIX______ONE__ or gp_EGW__ONE____TWO____THREE____EIGHT____FOUR______FOUR____SIX______ONE__ or gp_EGW__ZERO____NINE____TWO____SEVEN____ZERO______FOUR____SIX______ONE__ or gp_EGV__NINE____FIVE____TWO____NINE____SEVEN______FOUR____SIX______ONE__ or gp_EGW__ZERO____TWO____FOUR____THREE____FOUR______FOUR____SIX______ONE__ or gp_EGW__ZERO____SIX____NINE____FOUR____ZERO______FOUR____SIX______ONE__ or gp_EGW__ZERO____EIGHT____ZERO____THREE____SEVEN______FOUR____SIX______ONE__ or gp_EGW__ZERO____THREE____SEVEN____ZERO____SEVEN______FOUR____SIX______ONE__ or gp_EGV__NINE____THREE____THREE____FIVE____THREE______FOUR____SIX______ONE__ or gp_EGV__NINE____SIX____FIVE____SIX____ONE______FOUR____SIX______ONE__ or gp_EGW__ZERO____THREE____ZERO____ZERO____THREE______FOUR____SIX______ONE__ or gp_EGW__ZERO____THREE____SIX____FOUR____ONE______FOUR____SIX______ONE__ or gp_EGW__ONE____THREE____FIVE____ONE____THREE______FOUR____SIX______ONE__ or gp_EGW__ZERO____FIVE____SIX____THREE____NINE______FOUR____SIX______ONE__ or gp_EGV__NINE____NINE____SIX____TWO____TWO______FOUR____SIX______ONE__ or gp_EGW__ZERO____FIVE____EIGHT____ZERO____TWO______FOUR____SIX______ONE__ or gp_EGV__NINE____TWO____ZERO____ZERO____FOUR______FOUR____SIX______ONE__ or gp_EGW__ZERO____EIGHT____FOUR____THREE____FOUR______FOUR____SIX______ONE__ or gp_EGV__NINE____NINE____ZERO____EIGHT____TWO______FOUR____SIX______ONE__ or gp_EGW__ZERO____FOUR____SIX____TWO____EIGHT______FOUR____SIX______ONE__ or gp_EGV__NINE____FIVE____ZERO____ZERO____SIX______FOUR____SIX______ONE__ or gp_EGV__NINE____ONE____EIGHT____TWO____SEVEN______FOUR____SIX______ONE__ or gp_EGV__NINE____FIVE____ZERO____EIGHT____THREE______FOUR____SIX______ONE__ or gp_EGW__ZERO____ONE____SEVEN____FIVE____NINE______FOUR____SIX______ONE__ or gp_EGV__NINE____FIVE____NINE____ONE____EIGHT______FOUR____SIX______ONE__ or gp_EGW__ONE____ZERO____EIGHT____FIVE____EIGHT______FOUR____SIX______ONE__ or gp_EGW__ZERO____FIVE____THREE____FOUR____ONE______FOUR____SIX______ONE__ or gp_EGW__ZERO____SEVEN____TWO____EIGHT____ONE______FOUR____SIX______ONE__ or gp_EGW__ONE____ONE____TWO____ZERO____ZERO______FOUR____SIX______ONE__ or gp_EGV__NINE____SIX____ONE____SEVEN____EIGHT______FOUR____SIX______ONE__ or gp_EGW__ONE____ZERO____ONE____EIGHT____TWO______FOUR____SIX______ONE__ or gp_EGV__NINE____THREE____TWO____ZERO____SIX______FOUR____SIX______ONE__ or gp_EGV__NINE____NINE____EIGHT____FIVE____EIGHT______FOUR____SIX______ONE__ or gp_EGW__ONE____TWO____NINE____ONE____FOUR______FOUR____SIX______ONE__ or gp_EGW__ZERO____NINE____EIGHT____EIGHT____THREE______FOUR____SIX______ONE__ or gp_EGV__NINE____FIVE____EIGHT____THREE____ONE______FOUR____SIX______ONE__ or gp_EGW__ZERO____TWO____FOUR____THREE____ONE______FOUR____SIX______ONE__ or gp_EGV__NINE____SIX____FIVE____EIGHT____THREE______FOUR____SIX______ONE__ or gp_EGV__NINE____THREE____FOUR____FOUR____THREE______FOUR____SIX______ONE__ or gp_EGV__NINE____SEVEN____TWO____NINE____NINE______FOUR____SIX______ONE__ or gp_EGW__ZERO____THREE____THREE____SIX____FOUR______FOUR____SIX______ONE__ or gp_EGW__ZERO____ZERO____TWO____ONE____ONE______FOUR____SIX______ONE__ or gp_EGW__ONE____FIVE____THREE____SEVEN____ONE______FOUR____SIX______ONE__ or gp_EGW__ZERO____FIVE____THREE____FOUR____THREE______FOUR____SIX______ONE__ or gp_EGW__ZERO____ZERO____FIVE____SEVEN____ONE______FOUR____SIX______ONE__ or gp_EGW__ZERO____SIX____ONE____NINE____ZERO______FOUR____SIX______ONE__ or gp_EGW__ZERO____ZERO____TWO____TWO____ZERO______FOUR____SIX______ONE__ or gp_EGV__NINE____FIVE____TWO____NINE____EIGHT______FOUR____SIX______ONE__ or gp_EGV__NINE____SEVEN____THREE____NINE____SEVEN______FOUR____SIX______ONE__ or gp_EGV__NINE____SEVEN____FOUR____TWO____NINE______FOUR____SIX______ONE__ or gp_EGW__ZERO____SIX____FOUR____ONE____SEVEN______FOUR____SIX______ONE__ or gp_EGW__ONE____TWO____FIVE____TWO____TWO______FOUR____SIX______ONE__ or gp_EGW__ONE____ZERO____THREE____FOUR____THREE______FOUR____SIX______ONE__ or gp_EGW__ONE____FOUR____SEVEN____EIGHT____NINE______FOUR____SIX______ONE__ or gp_EGV__NINE____ONE____THREE____EIGHT____FOUR______FOUR____SIX______ONE__ or gp_EGV__NINE____FOUR____NINE____THREE____FOUR______FOUR____SIX______ONE__ or gp_EGW__ZERO____ONE____TWO____ZERO____TWO______FOUR____SIX______ONE__ or gp_EGV__NINE____NINE____THREE____EIGHT____SEVEN______FOUR____SIX______ONE__ or gp_EGW__ZERO____TWO____ONE____SEVEN____TWO______FOUR____SIX______ONE__ or gp_EGV__NINE____NINE____SEVEN____TWO____NINE______FOUR____SIX______ONE__ or gp_EGW__ONE____TWO____SIX____EIGHT____EIGHT______FOUR____SIX______ONE__ or gp_EGW__ZERO____THREE____ZERO____SIX____TWO______FOUR____SIX______ONE__ or gp_EGV__NINE____SEVEN____TWO____FOUR____NINE______FOUR____SIX______ONE__ or gp_EGW__ONE____ZERO____SEVEN____ONE____ZERO______FOUR____SIX______ONE__ or gp_EGW__ZERO____SIX____SEVEN____NINE____ZERO______FOUR____SIX______ONE__ or gp_EGV__NINE____ONE____NINE____ONE____FOUR______FOUR____SIX______ONE__ or gp_EGV__NINE____SIX____NINE____FOUR____FOUR______FOUR____SIX______ONE__ or gp_EGV__NINE____EIGHT____FOUR____THREE____ONE______FOUR____SIX______ONE__ or gp_EGV__NINE____SEVEN____SEVEN____SIX____TWO______FOUR____SIX______ONE__ or gp_EGW__ZERO____ZERO____EIGHT____ONE____TWO______FOUR____SIX______ONE__ or gp_EGW__ONE____ONE____ONE____ONE____SEVEN______FOUR____SIX______ONE__ or gp_EGV__NINE____NINE____SIX____NINE____FIVE______FOUR____SIX______ONE__ or gp_EGV__NINE____SEVEN____TWO____EIGHT____NINE______FOUR____SIX______ONE__ or gp_EGW__ZERO____SEVEN____FIVE____TWO____SEVEN______FOUR____SIX______ONE__ or gp_EGV__NINE____FOUR____EIGHT____NINE____TWO______FOUR____SIX______ONE__ or gp_EGV__NINE____ONE____THREE____THREE____FIVE______FOUR____SIX______ONE__ or gp_EGW__ZERO____TWO____SEVEN____FOUR____SIX______FOUR____SIX______ONE__ or gp_EGW__ONE____THREE____ZERO____FOUR____SIX______FOUR____SIX______ONE__ or gp_EGW__ZERO____SIX____EIGHT____FOUR____TWO______FOUR____SIX______ONE__ or gp_EGW__ZERO____SIX____THREE____EIGHT____THREE______FOUR____SIX______ONE__ or gp_EGW__ZERO____FIVE____SIX____NINE____ONE______FOUR____SIX______ONE__ or gp_EGW__ZERO____THREE____ONE____THREE____FIVE______FOUR____SIX______ONE__ or gp_EGV__NINE____ONE____NINE____SEVEN____FIVE______FOUR____SIX______ONE__ or gp_EGV__NINE____FOUR____EIGHT____EIGHT____EIGHT______FOUR____SIX______ONE__ or gp_EGV__NINE____TWO____THREE____EIGHT____FOUR______FOUR____SIX______ONE__ or gp_EGV__NINE____THREE____EIGHT____EIGHT____TWO______FOUR____SIX______ONE__ or gp_EGW__ZERO____TWO____ONE____TWO____THREE______FOUR____SIX______ONE__ or gp_EGV__NINE____SEVEN____TWO____TWO____NINE______FOUR____SIX______ONE__ or gp_EGW__ONE____ONE____ZERO____EIGHT____THREE______FOUR____SIX______ONE__ or gp_EGV__NINE____FOUR____SIX____NINE____TWO______FOUR____SIX______ONE__ or gp_EGW__ZERO____SEVEN____SIX____FOUR____SIX______FOUR____SIX______ONE__ or gp_EGW__ONE____ONE____ZERO____FOUR____SEVEN______FOUR____SIX______ONE__ or gp_EGW__ZERO____THREE____FIVE____NINE____SEVEN______FOUR____SIX______ONE__ or gp_EGW__ZERO____FIVE____SEVEN____NINE____SEVEN______FOUR____SIX______ONE__ or gp_EGW__ONE____ONE____EIGHT____TWO____ONE______FOUR____SIX______ONE__ or gp_EGW__ZERO____NINE____FOUR____THREE____SIX______FOUR____SIX______ONE__ or gp_EGV__NINE____TWO____NINE____EIGHT____TWO______FOUR____SIX______ONE__ or gp_EGV__NINE____EIGHT____FIVE____TWO____EIGHT______FOUR____SIX______ONE__ or gp_EGV__NINE____NINE____FIVE____EIGHT____NINE______FOUR____SIX______ONE__ or gp_EGW__ONE____TWO____THREE____TWO____ZERO______FOUR____SIX______ONE__ or gp_EGW__ONE____TWO____FOUR____SIX____THREE______FOUR____SIX______ONE__ or gp_EGV__NINE____NINE____TWO____FIVE____FIVE______FOUR____SIX______ONE__ or gp_EGW__ZERO____THREE____ONE____FOUR____SIX______FOUR____SIX______ONE__ or gp_EGW__ZERO____SIX____EIGHT____SEVEN____ZERO______FOUR____SIX______ONE__ or gp_EGV__NINE____FIVE____FIVE____NINE____ZERO______FOUR____SIX______ONE__ or gp_EGV__NINE____SIX____EIGHT____SEVEN____FOUR______FOUR____SIX______ONE__ or gp_EGW__ONE____TWO____SIX____FIVE____FOUR______FOUR____SIX______ONE__ or gp_EGW__ZERO____NINE____SEVEN____FIVE____ZERO______FOUR____SIX______ONE__ or gp_EGW__ZERO____SEVEN____ONE____EIGHT____THREE______FOUR____SIX______ONE__ or gp_EGV__NINE____FOUR____SIX____THREE____ONE______FOUR____SIX______ONE__ or gp_EGW__ZERO____NINE____SEVEN____FOUR____NINE______FOUR____SIX______ONE__ or gp_EGW__ZERO____ZERO____NINE____THREE____FOUR______FOUR____SIX______ONE__ or gp_EGW__ZERO____ZERO____ONE____FOUR____SIX______FOUR____SIX______ONE__ or gp_EGV__NINE____TWO____THREE____FOUR____FOUR______FOUR____SIX______ONE__ or gp_EGW__ZERO____SEVEN____ONE____ZERO____ZERO______FOUR____SIX______ONE__ or gp_EGV__NINE____EIGHT____NINE____ZERO____SEVEN______FOUR____SIX______ONE__ or gp_EGW__ONE____FOUR____SEVEN____ONE____TWO______FOUR____SIX______ONE__ or gp_EGV__NINE____FOUR____EIGHT____FIVE____EIGHT______FOUR____SIX______ONE__ or gp_EGV__NINE____ONE____TWO____FIVE____EIGHT______FOUR____SIX______ONE__ or gp_EGW__ZERO____ONE____FIVE____ZERO____ZERO______FOUR____SIX______ONE__ or gp_EGV__NINE____SIX____NINE____TWO____ZERO______FOUR____SIX______ONE__ or gp_EGW__ZERO____TWO____NINE____ZERO____FOUR______FOUR____SIX______ONE__ or gp_EGW__ONE____TWO____ZERO____FIVE____FIVE______FOUR____SIX______ONE__ or gp_EGW__ZERO____NINE____ZERO____NINE____ZERO______FOUR____SIX______ONE__ or gp_EGV__NINE____FOUR____FOUR____THREE____SEVEN______FOUR____SIX______ONE__ or gp_EGW__ZERO____ONE____FOUR____THREE____FOUR______FOUR____SIX______ONE__ or gp_EGV__NINE____NINE____ZERO____EIGHT____FIVE______FOUR____SIX______ONE__ or gp_EGW__ONE____ONE____FIVE____SEVEN____FIVE______FOUR____SIX______ONE__ or gp_EGW__ONE____ZERO____SEVEN____SIX____FOUR______FOUR____SIX______ONE__ or gp_EGW__ONE____TWO____THREE____EIGHT____TWO______FOUR____SIX______ONE__ or gp_EGV__NINE____SEVEN____FOUR____NINE____SEVEN______FOUR____SIX______ONE__ or gp_EGV__NINE____SEVEN____FOUR____ZERO____ONE______FOUR____SIX______ONE__ or gp_EGW__ZERO____FOUR____EIGHT____FIVE____ZERO______FOUR____SIX______ONE__ or gp_EGV__NINE____FIVE____ZERO____ONE____FIVE______FOUR____SIX______ONE__ or gp_EGW__ZERO____NINE____ONE____ONE____ZERO______FOUR____SIX______ONE__ or gp_EGV__NINE____SEVEN____FOUR____TWO____SIX______FOUR____SIX______ONE__ or gp_EGV__NINE____NINE____THREE____FOUR____EIGHT______FOUR____SIX______ONE__ or gp_EGW__ZERO____SIX____EIGHT____SEVEN____FOUR______FOUR____SIX______ONE__ or gp_EGW__ZERO____EIGHT____SEVEN____FIVE____TWO______FOUR____SIX______ONE__ or gp_EGW__ONE____THREE____FIVE____TWO____EIGHT______FOUR____SIX______ONE__ or gp_EGW__ZERO____ONE____ONE____EIGHT____SIX______FOUR____SIX______ONE__ or gp_EGV__NINE____THREE____ONE____FIVE____FOUR______FOUR____SIX______ONE__ or gp_EGW__ZERO____ZERO____SIX____EIGHT____THREE______FOUR____SIX______ONE__ or gp_EGW__ZERO____THREE____FIVE____TWO____NINE______FOUR____SIX______ONE__ or gp_EGV__NINE____THREE____TWO____FOUR____FOUR______FOUR____SIX______ONE__ or gp_EGW__ONE____FOUR____TWO____ONE____NINE______FOUR____SIX______ONE__ or gp_EGW__ZERO____FIVE____SIX____ONE____NINE______FOUR____SIX______ONE__ or gp_EGW__ONE____TWO____NINE____NINE____TWO______FOUR____SIX______ONE__ or gp_EGW__ZERO____THREE____ONE____NINE____THREE______FOUR____SIX______ONE__ or gp_EGV__NINE____NINE____THREE____ONE____SIX______FOUR____SIX______ONE__ or gp_EGW__ONE____ZERO____FOUR____ONE____FOUR______FOUR____SIX______ONE__ or gp_EGW__ZERO____SIX____NINE____ZERO____FIVE______FOUR____SIX______ONE__ or gp_EGV__NINE____FIVE____SIX____SIX____NINE______FOUR____SIX______ONE__ or gp_EGW__ONE____FIVE____ZERO____FIVE____SEVEN______FOUR____SIX______ONE__ or gp_EGW__ZERO____ZERO____TWO____FIVE____SEVEN______FOUR____SIX______ONE__ or gp_EGV__NINE____FOUR____SIX____ONE____THREE______FOUR____SIX______ONE__ or gp_EGW__ONE____FOUR____ZERO____ONE____ZERO______FOUR____SIX______ONE__ or gp_EGW__ONE____TWO____TWO____EIGHT____TWO______FOUR____SIX______ONE__ or gp_EGW__ZERO____FOUR____EIGHT____FIVE____THREE______FOUR____SIX______ONE__ or gp_EGW__ONE____TWO____NINE____ONE____FIVE______FOUR____SIX______ONE__ or gp_EGV__NINE____SIX____FOUR____SIX____FIVE______FOUR____SIX______ONE__ or gp_EGV__NINE____FOUR____EIGHT____EIGHT____FIVE______FOUR____SIX______ONE__ or gp_EGW__ONE____FIVE____TWO____NINE____SIX______FOUR____SIX______ONE__ or gp_EGV__NINE____EIGHT____EIGHT____SIX____NINE______FOUR____SIX______ONE__ or gp_EGV__NINE____EIGHT____ONE____SIX____THREE______FOUR____SIX______ONE__ or gp_EGW__ZERO____NINE____TWO____TWO____EIGHT______FOUR____SIX______ONE__ or gp_EGV__NINE____EIGHT____SIX____TWO____EIGHT______FOUR____SIX______ONE__ or gp_EGW__ZERO____SIX____THREE____EIGHT____TWO______FOUR____SIX______ONE__ or gp_EGV__NINE____ONE____EIGHT____EIGHT____THREE______FOUR____SIX______ONE__ or gp_EGW__ZERO____EIGHT____TWO____SEVEN____FIVE______FOUR____SIX______ONE__ or gp_EGV__NINE____NINE____FOUR____THREE____FOUR______FOUR____SIX______ONE__ or gp_EGV__NINE____SEVEN____NINE____TWO____EIGHT______FOUR____SIX______ONE__ or gp_EGV__NINE____THREE____TWO____TWO____NINE______FOUR____SIX______ONE__ or gp_EGW__ZERO____ONE____TWO____TWO____SEVEN______FOUR____SIX______ONE__ or gp_EGW__ZERO____ONE____FIVE____ZERO____TWO______FOUR____SIX______ONE__ or gp_EGW__ZERO____EIGHT____ONE____NINE____SEVEN______FOUR____SIX______ONE__ or gp_EGW__ONE____TWO____SIX____EIGHT____ZERO______FOUR____SIX______ONE__ or gp_EGW__ZERO____FOUR____TWO____ONE____FOUR______FOUR____SIX______ONE__ or gp_EGW__ZERO____EIGHT____SIX____THREE____ONE______FOUR____SIX______ONE__ or gp_EGW__ZERO____SEVEN____FIVE____SIX____ZERO______FOUR____SIX______ONE__ or gp_EGW__ONE____THREE____FIVE____NINE____ZERO______FOUR____SIX______ONE__ or gp_EGW__ONE____ONE____ONE____THREE____FOUR______FOUR____SIX______ONE__ or gp_EGV__NINE____THREE____FOUR____ZERO____ONE______FOUR____SIX______ONE__ or gp_EGW__ZERO____NINE____FIVE____ONE____FOUR______FOUR____SIX______ONE__ or gp_EGW__ONE____FIVE____THREE____ZERO____NINE______FOUR____SIX______ONE__ or gp_EGW__ZERO____EIGHT____EIGHT____THREE____SIX______FOUR____SIX______ONE__ or gp_EGW__ZERO____ZERO____THREE____THREE____NINE______FOUR____SIX______ONE__ or gp_EGW__ONE____ZERO____ZERO____SEVEN____FOUR______FOUR____SIX______ONE__ or gp_EGV__NINE____NINE____NINE____ONE____SIX______FOUR____SIX______ONE__ or gp_EGW__ONE____FOUR____SIX____ZERO____SIX______FOUR____SIX______ONE__ or gp_EGV__NINE____FIVE____TWO____SEVEN____ONE______FOUR____SIX______ONE__ or gp_EGW__ONE____TWO____FIVE____ONE____FOUR______FOUR____SIX______ONE__ or gp_EGV__NINE____NINE____ONE____SEVEN____FOUR______FOUR____SIX______ONE__ or gp_EGW__ONE____THREE____FOUR____FOUR____TWO______FOUR____SIX______ONE__ or gp_EGV__NINE____FOUR____THREE____NINE____ONE______FOUR____SIX______ONE__ or gp_EGW__ONE____ZERO____SIX____ONE____NINE______FOUR____SIX______ONE__ or gp_EGW__ONE____ZERO____FOUR____FIVE____NINE______FOUR____SIX______ONE__ or gp_EGW__ZERO____FIVE____FOUR____NINE____FOUR______FOUR____SIX______ONE__ or gp_EGV__NINE____NINE____SEVEN____ZERO____EIGHT______FOUR____SIX______ONE__ or gp_EGW__ZERO____EIGHT____NINE____ONE____THREE______FOUR____SIX______ONE__ or gp_EGW__ZERO____ONE____ZERO____SIX____EIGHT______FOUR____SIX______ONE__ or gp_EGW__ZERO____FOUR____NINE____TWO____EIGHT______FOUR____SIX______ONE__ or gp_EGV__NINE____EIGHT____EIGHT____SIX____TWO______FOUR____SIX______ONE__ or gp_EGV__NINE____SIX____THREE____THREE____ZERO______FOUR____SIX______ONE__ or gp_EGV__NINE____THREE____EIGHT____ONE____NINE______FOUR____SIX______ONE__ or gp_EGW__ZERO____EIGHT____FIVE____THREE____SEVEN______FOUR____SIX______ONE__ or gp_EGW__ONE____ONE____ONE____SIX____SIX______FOUR____SIX______ONE__ or gp_EGW__ONE____FOUR____FIVE____SEVEN____ZERO______FOUR____SIX______ONE__ or gp_EGW__ZERO____SEVEN____FIVE____FIVE____ZERO______FOUR____SIX______ONE__ or gp_EGW__ZERO____EIGHT____FOUR____EIGHT____ZERO______FOUR____SIX______ONE__ or gp_EGW__ZERO____ONE____FOUR____THREE____FIVE______FOUR____SIX______ONE__ or gp_EGV__NINE____TWO____THREE____EIGHT____FIVE______FOUR____SIX______ONE__ or gp_EGW__ZERO____NINE____TWO____SEVEN____NINE______FOUR____SIX______ONE__ or gp_EGW__ZERO____NINE____FOUR____SIX____SIX______FOUR____SIX______ONE__ or gp_EGW__ZERO____TWO____ONE____NINE____FIVE______FOUR____SIX______ONE__ or gp_EGW__ZERO____THREE____FOUR____FOUR____ZERO______FOUR____SIX______ONE__ or gp_EGV__NINE____FIVE____TWO____SEVEN____EIGHT______FOUR____SIX______ONE__ or gp_EGW__ONE____THREE____SIX____NINE____ZERO______FOUR____SIX______ONE__ or gp_EGV__NINE____TWO____ONE____ZERO____FOUR______FOUR____SIX______ONE__ or gp_EGV__NINE____THREE____TWO____FOUR____ZERO______FOUR____SIX______ONE__ or gp_EGW__ZERO____FOUR____TWO____SEVEN____ZERO______FOUR____SIX______ONE__ or gp_EGW__ZERO____ZERO____SEVEN____ONE____TWO______FOUR____SIX______ONE__ or gp_EGW__ZERO____FOUR____SEVEN____FIVE____FOUR______FOUR____SIX______ONE__ or gp_EGW__ONE____ZERO____TWO____SIX____NINE______FOUR____SIX______ONE__ or gp_EGW__ONE____ONE____FOUR____THREE____NINE______FOUR____SIX______ONE__ or gp_EGV__NINE____SIX____SIX____THREE____EIGHT______FOUR____SIX______ONE__ or gp_EGW__ZERO____THREE____THREE____SEVEN____ZERO______FOUR____SIX______ONE__ or gp_EGV__NINE____EIGHT____SIX____TWO____FOUR______FOUR____SIX______ONE__ or gp_EGV__NINE____THREE____ONE____ZERO____FIVE______FOUR____SIX______ONE__ or gp_EGV__NINE____THREE____TWO____EIGHT____ONE______FOUR____SIX______ONE__ or gp_EGV__NINE____EIGHT____SIX____TWO____SEVEN______FOUR____SIX______ONE__ or gp_EGV__NINE____SIX____FIVE____EIGHT____ONE______FOUR____SIX______ONE__ or gp_EGW__ZERO____FIVE____SIX____THREE____THREE______FOUR____SIX______ONE__ or gp_EGV__NINE____SIX____SIX____FIVE____ZERO______FOUR____SIX______ONE__ or gp_EGW__ZERO____TWO____SIX____SIX____NINE______FOUR____SIX______ONE__ or gp_EGW__ONE____ONE____ONE____NINE____NINE______FOUR____SIX______ONE__ or gp_EGV__NINE____SEVEN____THREE____FIVE____SIX______FOUR____SIX______ONE__ or gp_EGW__ONE____FOUR____FIVE____SIX____ZERO______FOUR____SIX______ONE__ or gp_EGW__ZERO____SIX____ZERO____FOUR____SEVEN______FOUR____SIX______ONE__ or gp_EGW__ZERO____FIVE____SEVEN____ZERO____SEVEN______FOUR____SIX______ONE__ or gp_EGW__ZERO____SIX____SIX____ONE____FOUR______FOUR____SIX______ONE__ or gp_EGW__ZERO____ZERO____SEVEN____EIGHT____THREE______FOUR____SIX______ONE__ or gp_EGV__NINE____THREE____EIGHT____SIX____ZERO______FOUR____SIX______ONE__ or gp_EGV__NINE____EIGHT____TWO____SIX____SIX______FOUR____SIX______ONE__ or gp_EGV__NINE____SIX____EIGHT____SEVEN____FIVE______FOUR____SIX______ONE__ or gp_EGW__ZERO____SEVEN____FIVE____SIX____ONE______FOUR____SIX______ONE__ or gp_EGV__NINE____FIVE____ONE____ZERO____FIVE______FOUR____SIX______ONE__ or gp_EGW__ZERO____ZERO____FOUR____EIGHT____FIVE______FOUR____SIX______ONE__ or gp_EGW__ZERO____SEVEN____SEVEN____THREE____ONE______FOUR____SIX______ONE__ or gp_EGW__ONE____THREE____SEVEN____SEVEN____THREE______FOUR____SIX______ONE__ or gp_EGV__NINE____ONE____EIGHT____FIVE____NINE______FOUR____SIX______ONE__ or gp_EGW__ONE____FOUR____ZERO____THREE____FIVE______FOUR____SIX______ONE__ or gp_EGV__NINE____TWO____NINE____NINE____ONE______FOUR____SIX______ONE__ or gp_EGW__ONE____ONE____SIX____NINE____ONE______FOUR____SIX______ONE__ or gp_EGW__ZERO____FOUR____EIGHT____FOUR____SIX______FOUR____SIX______ONE__ or gp_EGW__ZERO____FOUR____FIVE____TWO____NINE______FOUR____SIX______ONE__ or gp_EGW__ZERO____TWO____NINE____SIX____THREE______FOUR____SIX______ONE__ or gp_EGV__NINE____FOUR____TWO____FIVE____FIVE______FOUR____SIX______ONE__ or gp_EGW__ZERO____ZERO____SIX____SEVEN____SEVEN______FOUR____SIX______ONE__ or gp_EGW__ONE____THREE____SIX____SIX____THREE______FOUR____SIX______ONE__ or gp_EGV__NINE____SEVEN____THREE____NINE____TWO______FOUR____SIX______ONE__ or gp_EGW__ZERO____ZERO____SIX____FIVE____FOUR______FOUR____SIX______ONE__ or gp_EGV__NINE____FIVE____ONE____SIX____TWO______FOUR____SIX______ONE__ or gp_EGV__NINE____FIVE____FIVE____NINE____THREE______FOUR____SIX______ONE__ or gp_EGV__NINE____NINE____EIGHT____SIX____TWO______FOUR____SIX______ONE__ or gp_EGV__NINE____FIVE____SIX____TWO____FIVE______FOUR____SIX______ONE__ or gp_EGV__NINE____ONE____EIGHT____ZERO____ZERO______FOUR____SIX______ONE__ or gp_EGW__ONE____ZERO____TWO____THREE____FIVE______FOUR____SIX______ONE__ or gp_EGW__ZERO____SEVEN____TWO____EIGHT____TWO______FOUR____SIX______ONE__ or gp_EGW__ZERO____THREE____THREE____FOUR____ZERO______FOUR____SIX______ONE__ or gp_EGW__ZERO____THREE____ZERO____SIX____THREE______FOUR____SIX______ONE__ or gp_EGW__ZERO____SEVEN____ONE____FOUR____ONE______FOUR____SIX______ONE__ or gp_EGW__ZERO____ZERO____NINE____FOUR____FIVE______FOUR____SIX______ONE__ or gp_EGV__NINE____FIVE____ZERO____ZERO____FIVE______FOUR____SIX______ONE__ or gp_EGW__ONE____TWO____SEVEN____EIGHT____ONE______FOUR____SIX______ONE__ or gp_EGW__ONE____TWO____EIGHT____EIGHT____SEVEN______FOUR____SIX______ONE__ or gp_EGV__NINE____ONE____FOUR____SIX____EIGHT______FOUR____SIX______ONE__ or gp_EGV__NINE____SEVEN____FIVE____TWO____THREE______FOUR____SIX______ONE__ or gp_EGV__NINE____NINE____FOUR____EIGHT____NINE______FOUR____SIX______ONE__ or gp_EGW__ZERO____ZERO____TWO____THREE____ONE______FOUR____SIX______ONE__ or gp_EGW__ZERO____SEVEN____ONE____FOUR____THREE______FOUR____SIX______ONE__ or gp_EGW__ZERO____FOUR____SEVEN____ONE____ONE______FOUR____SIX______ONE__ or gp_EGV__NINE____THREE____NINE____FOUR____FIVE______FOUR____SIX______ONE__ or gp_EGW__ZERO____THREE____ZERO____ZERO____NINE______FOUR____SIX______ONE__ or gp_EGV__NINE____ONE____FOUR____ZERO____FOUR______FOUR____SIX______ONE__ or gp_EGV__NINE____TWO____FIVE____SIX____SIX______FOUR____SIX______ONE__ or gp_EGW__ZERO____SIX____EIGHT____THREE____ONE______FOUR____SIX______ONE__ or gp_EGW__ONE____THREE____SEVEN____SIX____EIGHT______FOUR____SIX______ONE__ or gp_EGW__ZERO____EIGHT____NINE____SEVEN____ONE______FOUR____SIX______ONE__ or gp_EGW__ZERO____TWO____TWO____ZERO____ZERO______FOUR____SIX______ONE__ or gp_EGW__ZERO____SEVEN____SIX____ONE____SIX______FOUR____SIX______ONE__ or gp_EGV__NINE____SIX____FOUR____SEVEN____ONE______FOUR____SIX______ONE__ or gp_EGW__ONE____ONE____EIGHT____FIVE____SIX______FOUR____SIX______ONE__ or gp_EGW__ZERO____ONE____THREE____TWO____EIGHT______FOUR____SIX______ONE__ or gp_EGW__ONE____FOUR____TWO____ONE____FIVE______FOUR____SIX______ONE__ or gp_EGW__ZERO____EIGHT____TWO____THREE____FIVE______FOUR____SIX______ONE__ or gp_EGV__NINE____FIVE____SEVEN____FIVE____ONE______FOUR____SIX______ONE__ or gp_EGW__ZERO____FOUR____TWO____FOUR____SEVEN______FOUR____SIX______ONE__ or gp_EGW__ZERO____SIX____TWO____TWO____FOUR______FOUR____SIX______ONE__ or gp_EGW__ZERO____SEVEN____TWO____SIX____ZERO______FOUR____SIX______ONE__ or gp_EGV__NINE____ONE____EIGHT____SIX____ONE______FOUR____SIX______ONE__ or gp_EGW__ZERO____SEVEN____EIGHT____FIVE____SEVEN______FOUR____SIX______ONE__ or gp_EGW__ZERO____SIX____NINE____TWO____FOUR______FOUR____SIX______ONE__ or gp_EGW__ONE____TWO____SIX____ZERO____NINE______FOUR____SIX______ONE__ or gp_EGW__ONE____ONE____FIVE____ZERO____SIX______FOUR____SIX______ONE__ or gp_EGW__ONE____ZERO____EIGHT____SIX____NINE______FOUR____SIX______ONE__ or gp_EGW__ONE____FOUR____SIX____ONE____FOUR______FOUR____SIX______ONE__ or gp_EGW__ONE____ZERO____THREE____THREE____TWO______FOUR____SIX______ONE__ or gp_EGV__NINE____THREE____TWO____SEVEN____NINE______FOUR____SIX______ONE__ or gp_EGW__ZERO____NINE____SEVEN____FIVE____SEVEN______FOUR____SIX______ONE__ or gp_EGV__NINE____FIVE____SIX____FOUR____ZERO______FOUR____SIX______ONE__ or gp_EGW__ZERO____ONE____NINE____EIGHT____FOUR______FOUR____SIX______ONE__ or gp_EGW__ZERO____ZERO____SIX____NINE____FOUR______FOUR____SIX______ONE__ or gp_EGV__NINE____SEVEN____FIVE____FOUR____THREE______FOUR____SIX______ONE__ or gp_EGW__ONE____ZERO____ZERO____TWO____TWO______FOUR____SIX______ONE__ or gp_EGW__ONE____FOUR____SIX____EIGHT____FIVE______FOUR____SIX______ONE__ or gp_EGV__NINE____THREE____ONE____TWO____TWO______FOUR____SIX______ONE__ or gp_EGV__NINE____ONE____THREE____SIX____ONE______FOUR____SIX______ONE__ or gp_EGW__ONE____FOUR____ZERO____ONE____SEVEN______FOUR____SIX______ONE__ or gp_EGW__ZERO____TWO____SEVEN____SIX____SIX______FOUR____SIX______ONE__ or gp_EGW__ZERO____FOUR____EIGHT____FIVE____TWO______FOUR____SIX______ONE__ or gp_EGW__ZERO____EIGHT____TWO____FOUR____NINE______FOUR____SIX______ONE__ or gp_EGV__NINE____NINE____ONE____SEVEN____TWO______FOUR____SIX______ONE__ or gp_EGW__ZERO____NINE____FOUR____SEVEN____ONE______FOUR____SIX______ONE__ or gp_EGW__ZERO____EIGHT____ZERO____THREE____ONE______FOUR____SIX______ONE__ or gp_EGW__ZERO____FOUR____SEVEN____NINE____EIGHT______FOUR____SIX______ONE__ or gp_EGW__ZERO____SIX____SIX____ONE____SIX______FOUR____SIX______ONE__ or gp_EGW__ONE____ZERO____SEVEN____THREE____FIVE______FOUR____SIX______ONE__ or gp_EGW__ZERO____ZERO____SEVEN____SEVEN____NINE______FOUR____SIX______ONE__ or gp_EGW__ZERO____SIX____SIX____NINE____FIVE______FOUR____SIX______ONE__ or gp_EGV__NINE____THREE____SIX____TWO____SIX______FOUR____SIX______ONE__ or gp_EGV__NINE____EIGHT____ZERO____ONE____FIVE______FOUR____SIX______ONE__ or gp_EGV__NINE____SIX____TWO____FOUR____TWO______FOUR____SIX______ONE__ or gp_EGW__ZERO____EIGHT____ONE____NINE____THREE______FOUR____SIX______ONE__ or gp_EGW__ZERO____NINE____TWO____NINE____TWO______FOUR____SIX______ONE__ or gp_EGW__ONE____ZERO____THREE____FOUR____TWO______FOUR____SIX______ONE__ or gp_EGW__ZERO____THREE____FIVE____THREE____ZERO______FOUR____SIX______ONE__ or gp_EGV__NINE____EIGHT____TWO____SEVEN____SEVEN______FOUR____SIX______ONE__ or gp_EGW__ZERO____SIX____THREE____TWO____FOUR______FOUR____SIX______ONE__ or gp_EGW__ZERO____ONE____THREE____FOUR____FOUR______FOUR____SIX______ONE__ or gp_EGW__ONE____FOUR____NINE____FIVE____FOUR______FOUR____SIX______ONE__ or gp_EGV__NINE____TWO____ZERO____THREE____SIX______FOUR____SIX______ONE__ or gp_EGW__ZERO____SEVEN____ONE____FIVE____FIVE______FOUR____SIX______ONE__ or gp_EGW__ZERO____THREE____ONE____ZERO____NINE______FOUR____SIX______ONE__ or gp_EGV__NINE____TWO____NINE____EIGHT____THREE______FOUR____SIX______ONE__ or gp_EGV__NINE____ONE____SEVEN____SEVEN____THREE______FOUR____SIX______ONE__ or gp_EGW__ZERO____NINE____THREE____TWO____NINE______FOUR____SIX______ONE__ or gp_EGV__NINE____THREE____FIVE____ONE____FOUR______FOUR____SIX______ONE__ or gp_EGW__ZERO____SEVEN____ZERO____ONE____THREE______FOUR____SIX______ONE__ or gp_EGW__ONE____THREE____THREE____ZERO____SIX______FOUR____SIX______ONE__ or gp_EGV__NINE____EIGHT____FIVE____FOUR____THREE______FOUR____SIX______ONE__ or gp_EGV__NINE____TWO____ZERO____FIVE____ZERO______FOUR____SIX______ONE__ or gp_EGV__NINE____EIGHT____THREE____NINE____EIGHT______FOUR____SIX______ONE__ or gp_EGW__ZERO____SEVEN____EIGHT____ONE____SIX______FOUR____SIX______ONE__ or gp_EGV__NINE____THREE____ONE____ZERO____FOUR______FOUR____SIX______ONE__ or gp_EGV__NINE____THREE____NINE____FIVE____THREE______FOUR____SIX______ONE__ or gp_EGV__NINE____FIVE____SIX____EIGHT____FIVE______FOUR____SIX______ONE__ or gp_EGW__ZERO____SIX____NINE____ONE____ZERO______FOUR____SIX______ONE__ or gp_EGW__ZERO____EIGHT____FIVE____THREE____THREE______FOUR____SIX______ONE__ or gp_EGW__ONE____FOUR____EIGHT____ONE____ONE______FOUR____SIX______ONE__ or gp_EGV__NINE____SEVEN____THREE____ONE____NINE______FOUR____SIX______ONE__ or gp_EGW__ZERO____SIX____ZERO____FOUR____NINE______FOUR____SIX______ONE__ or gp_EGW__ZERO____SEVEN____ZERO____FIVE____FOUR______FOUR____SIX______ONE__ or gp_EGV__NINE____SIX____TWO____EIGHT____EIGHT______FOUR____SIX______ONE__ or gp_EGW__ZERO____NINE____FIVE____ONE____THREE______FOUR____SIX______ONE__ or gp_EGW__ZERO____SEVEN____SIX____FOUR____FIVE______FOUR____SIX______ONE__ or gp_EGV__NINE____NINE____NINE____SIX____ONE______FOUR____SIX______ONE__ or gp_EGV__NINE____SIX____THREE____FIVE____TWO______FOUR____SIX______ONE__ or gp_EGW__ZERO____TWO____TWO____FIVE____NINE______FOUR____SIX______ONE__ or gp_EGV__NINE____EIGHT____SEVEN____ONE____SIX______FOUR____SIX______ONE__ or gp_EGW__ONE____TWO____FIVE____ONE____FIVE______FOUR____SIX______ONE__ or gp_EGW__ONE____TWO____TWO____ONE____ONE______FOUR____SIX______ONE__ or gp_EGW__ZERO____ONE____SIX____EIGHT____FIVE______FOUR____SIX______ONE__ or gp_EGW__ZERO____ZERO____ZERO____FOUR____NINE______FOUR____SIX______ONE__ or gp_EGW__ONE____ZERO____SEVEN____THREE____NINE______FOUR____SIX______ONE__ or gp_EGV__NINE____ONE____EIGHT____EIGHT____FIVE______FOUR____SIX______ONE__ or gp_EGW__ZERO____SEVEN____ONE____EIGHT____FOUR______FOUR____SIX______ONE__ or gp_EGV__NINE____NINE____TWO____THREE____EIGHT______FOUR____SIX______ONE__ or gp_EGW__ZERO____ZERO____SEVEN____FIVE____SIX______FOUR____SIX______ONE__ or gp_EGW__ZERO____TWO____NINE____ZERO____EIGHT______FOUR____SIX______ONE__ or gp_EGW__ZERO____SEVEN____FOUR____SIX____EIGHT______FOUR____SIX______ONE__ or gp_EGV__NINE____FOUR____FOUR____FIVE____SIX______FOUR____SIX______ONE__ or gp_EGW__ONE____ONE____THREE____ZERO____ONE______FOUR____SIX______ONE__ or

(continued) gp_EGW__ZERO____SIX____FIVE____NINE____SIX______FOUR____SIX______ONE__ or gp_EGW__ZERO____EIGHT____FOUR____ZERO____THREE______FOUR____SIX______ONE__ or gp_EGW__ZERO____FOUR____FOUR____FIVE____ONE______FOUR____SIX______ONE__ or gp_EGW__ONE____THREE____ONE____EIGHT____FIVE______FOUR____SIX______ONE__ or gp_EGV__NINE____ONE____FOUR____EIGHT____ZERO______FOUR____SIX______ONE__ or gp_EGW__ZERO____ZERO____TWO____EIGHT____ONE______FOUR____SIX______ONE__

3192. CTP:2,3,4-saturated L-phosphatidate cytidylyltransferase (MNXR123276)
   CTP + a 2,3,4-saturated 1,2-diacyl-sn-glycerol 3-phosphate + H+ => diphosphate + a CDP-2,3,4-saturated-diacylglycerol  (cytosol)
   Genes: gp_EGW__ZERO____TWO____FOUR____SEVEN____TWO______FOUR____SIX______ONE__ or gp_EGV__NINE____FIVE____ONE____ONE____FIVE______FOUR____SIX______ONE__ or gp_EGV__NINE____TWO____FOUR____ZERO____TWO______FOUR____SIX______ONE__

3193. dihydroorotate dehydrogenase (MNXR123304)
   a ubiquinone + (S)-dihydroorotate => an ubiquinol + orotate  (cytosol)
   Genes: gp_EGW__ZERO____FOUR____ONE____THREE____SEVEN______FOUR____SIX______ONE__

3194. exoribonuclease II (RXN0-6524)
   RNase II poly-A substrate mRNA + H2O => RNase II substrate with no poly-A tail + AMP  (cytosol)
   Genes: gp_EGW__ONE____THREE____SEVEN____FOUR____ZERO______FOUR____SIX______ONE__

3195. RNase BN ribonuclease (RXN0-6525)
   mutated tRNA + H2O => a nucleoside 5'-monophosphate  (cytosol)
   Genes: gp_EGW__ONE____THREE____SEVEN____FOUR____ZERO______FOUR____SIX______ONE__

3196. dihydroorotate dehydrogenase (MQ) (MNXR144143)
   (S)-dihydroorotate + a menaquinone => orotate + a menaquinol  (cytosol)
   Genes: gp_EGW__ZERO____FOUR____ONE____THREE____SEVEN______FOUR____SIX______ONE__

3197. ferric-chelate reductase (NADPH) (MNXR123318)
   2 a ferric-siderophore complex + NADPH + H+ => 2 Fe2+ + 2 a siderophore + NADP+  (cytosol)
   Genes: gp_EGW__ZERO____SEVEN____ONE____NINE____SEVEN______FOUR____SIX______ONE__ or gp_EGV__NINE____NINE____ZERO____SEVEN____ONE______FOUR____SIX______ONE__ or gp_EGV__NINE____THREE____FOUR____SIX____THREE______FOUR____SIX______ONE__

3198. iron-cytochrome-c reductase (MNXR140092)
   Fe3+ + a reduced c-type cytochrome <=> Fe2+ + an oxidized c-type cytochrome  (cytosol)
   Genes: gp_EGW__ZERO____ONE____EIGHT____THREE____THREE______FOUR____SIX______ONE__

3199. non-heme bacterial ferritin (MNXR119268)
   4 Fe2+ + oxygen + 6 H2O => 4 [FeO(OH)] monomer + 8 H+  (cytosol)
   Genes: gp_EGW__ONE____TWO____NINE____THREE____THREE______FOUR____SIX______ONE__ or gp_EGW__ZERO____ONE____ONE____TWO____ZERO______FOUR____SIX______ONE__ or gp_EGV__NINE____EIGHT____FOUR____FIVE____FIVE______FOUR____SIX______ONE__ or gp_EGW__ZERO____TWO____FOUR____ZERO____SEVEN______FOUR____SIX______ONE__ or gp_EGW__ZERO____NINE____FIVE____THREE____THREE______FOUR____SIX______ONE__ or gp_EGV__NINE____THREE____THREE____THREE____FIVE______FOUR____SIX______ONE__ or gp_EGV__NINE____SIX____FIVE____FOUR____FOUR______FOUR____SIX______ONE__ or gp_EGV__NINE____SEVEN____THREE____EIGHT____SIX______FOUR____SIX______ONE__ or gp_EGW__ZERO____EIGHT____SIX____FIVE____FOUR______FOUR____SIX______ONE__ or gp_EGW__ZERO____SIX____FIVE____SIX____THREE______FOUR____SIX______ONE__ or gp_EGV__NINE____SIX____FIVE____FOUR____SEVEN______FOUR____SIX______ONE__ or gp_EGW__ONE____THREE____FOUR____ZERO____ZERO______FOUR____SIX______ONE__

3200. ferroxidase (MNXR99561~)
   4 Fe2+ + 4 H+ + oxygen => 4 Fe3+ + 2 H2O  (cytosol)
   Genes: gp_EGW__ONE____FIVE____ZERO____FOUR____ONE______FOUR____SIX______ONE__ or gp_EGV__NINE____NINE____SIX____TWO____ZERO______FOUR____SIX______ONE__ or gp_EGW__ONE____THREE____THREE____FOUR____ONE______FOUR____SIX______ONE__ or gp_EGV__NINE____SIX____NINE____NINE____FOUR______FOUR____SIX______ONE__

3201. ferric-chelate reductase (NADPH) (MNXR140945)
   2 ferric-[N-(2,3-dihydroxybenzoyl)-L-serine trimer] complex + NADPH + 11 H+ => 2 Fe2+ + 2 N-(2,3-dihydroxybenzoyl)-L-serine trimer + NADP+  (cytosol)
   Genes: gp_EGW__ZERO____SEVEN____ONE____NINE____SEVEN______FOUR____SIX______ONE__ or gp_EGV__NINE____NINE____ZERO____SEVEN____ONE______FOUR____SIX______ONE__ or gp_EGV__NINE____THREE____FOUR____SIX____THREE______FOUR____SIX______ONE__

3202. ferric-chelate reductase (NADPH) (MNXR165253)
   2 Fe3+-[N-(2,3-dihydroxybenzoyl)-L-serine] complex + NADPH + 3 H+ => 2 Fe2+ + 2 N-(2,3-dihydroxybenzoyl)-L-serine + NADP+  (cytosol)
   Genes: gp_EGW__ZERO____SEVEN____ONE____NINE____SEVEN______FOUR____SIX______ONE__ or gp_EGV__NINE____THREE____FOUR____SIX____THREE______FOUR____SIX______ONE__ or gp_EGV__NINE____NINE____ZERO____SEVEN____ONE______FOUR____SIX______ONE__

3203. acylglycerone-phosphate reductase (MNXR184627)
   1-(long-chain acyl)-sn-glycerol 3-phosphate + NADP+ <=> a 1-long-chain acyl-glycerone 3-phosphate + NADPH + H+  (cytosol)
   Genes: gp_EGW__ZERO____ONE____TWO____EIGHT____ZERO______FOUR____SIX______ONE__

3204. lanosterol 14α-demethylase (MNXR145448)
   lanosterol + 3 oxygen + 3 a reduced [NADPH-hemoprotein reductase] => 4,4-dimethyl-5-α-cholesta-8,14,24-trien-3-β-ol + formate + 3 an oxidized [NADPH-hemoprotein reductase] + 4 H2O + H+  (cytosol)
   Genes: gp_EGV__NINE____FIVE____SEVEN____ZERO____ONE______FOUR____SIX______ONE__ or gp_EGW__ZERO____ZERO____ONE____SIX____FIVE______FOUR____SIX______ONE__

3205. 3-beta-hydroxy-delta5-steroid dehydrogenase (MNXR123730)
   17-α-hydroxypregnenolone + NAD+ <=> NADH + H+ + pregn-5-ene-3,20-dione-17-ol  (cytosol)
   Genes: gp_EGW__ZERO____NINE____TWO____ZERO____EIGHT______FOUR____SIX______ONE__ or gp_EGW__ZERO____NINE____TWO____ONE____THREE______FOUR____SIX______ONE__ or gp_EGW__ZERO____FIVE____ZERO____NINE____ONE______FOUR____SIX______ONE__ or gp_EGW__ZERO____THREE____TWO____THREE____EIGHT______FOUR____SIX______ONE__ or gp_EGW__ZERO____THREE____EIGHT____SEVEN____THREE______FOUR____SIX______ONE__ or gp_EGV__NINE____FOUR____ONE____THREE____NINE______FOUR____SIX______ONE__

3206. steroid delta-isomerase (MNXR123731)
   pregn-5-ene-3,20-dione-17-ol <=> 17-α-hydroxyprogesterone  (cytosol)
   Genes: gp_EGW__ZERO____NINE____TWO____ZERO____EIGHT______FOUR____SIX______ONE__ or gp_EGW__ZERO____THREE____TWO____THREE____EIGHT______FOUR____SIX______ONE__ or gp_EGW__ZERO____NINE____TWO____ONE____THREE______FOUR____SIX______ONE__ or gp_EGW__ZERO____SIX____ONE____ONE____FOUR______FOUR____SIX______ONE__

3207. 17-α-hydroxyprogesterone 17-hydroxylase (MNXR115597)
   17-α-hydroxyprogesterone + a reduced [NADPH-hemoprotein reductase] + oxygen => H+ + androst-4-ene-3,17-dione + acetate + an oxidized [NADPH-hemoprotein reductase] + H2O  (cytosol)
   Genes: gp_EGW__ZERO____ONE____NINE____SIX____TWO______FOUR____SIX______ONE__

3208. RXN-14746 (MNXR118889)
   androst-4-ene-3,17-dione + 3 a reduced [NADPH-hemoprotein reductase] + 3 oxygen => estrone + 3 an oxidized [NADPH-hemoprotein reductase] + 4 H2O + formate + H+  (cytosol)
   Genes: gp_EGW__ONE____FOUR____ONE____SEVEN____NINE______FOUR____SIX______ONE__

3209. diacylglycerol cholinephosphotransferase (MNXR123798)
   1,2-dipalmitoyl-sn-glycerol + CDP-choline => 1,2-dipalmitoyl-sn-glycero-3-phosphocholine + CMP + H+  (cytosol)
   Genes: gp_EGW__ZERO____TWO____FOUR____SEVEN____TWO______FOUR____SIX______ONE__ or gp_EGW__ZERO____THREE____FIVE____THREE____SIX______FOUR____SIX______ONE__ or gp_EGV__NINE____THREE____THREE____ONE____THREE______FOUR____SIX______ONE__

3210. RXN66-579 (MNXR195413)
   β-D-glucose 6-phosphate => 1D-myo-inositol 3-monophosphate  (cytosol)
   Genes: gp_EGV__NINE____SEVEN____FOUR____THREE____NINE______FOUR____SIX______ONE__

3211. (R)-nicotine N-methyltransferase (MNXR123802)
   S-adenosyl-L-methionine + (R)-nicotine => (R)-nicotine isomethonium ion + S-adenosyl-L-homocysteine  (cytosol)
   Genes: gp_EGW__ZERO____FIVE____ONE____NINE____FOUR______FOUR____SIX______ONE__ or gp_EGV__NINE____THREE____TWO____SIX____FIVE______FOUR____SIX______ONE__